A KEGG organism pathway
Organism: Paenibacillus sp. M2 (Prokaryotes > Bacteria > Bacilli > Paenibacillus)
Genes are placed on KEGG's reference pathway by orthology. The organism may not use every step.
Only part of this genome's gene assignments is listed here.

Reaction sequence 1 (genes listed for only part of it):
Step 1: Glycerone phosphate <=> D-Glyceraldehyde 3-phosphate. D-Glyceraldehyde 3-phosphate <=> Glycerone phosphate (R01015, EC 5.3.1.1). Catalysed by triosephosphate isomerase (TIM): tpiA (ACETMN_00925).
Step 2: D-Glyceraldehyde 3-phosphate <=> 3-Phospho-D-glyceroyl phosphate. D-Glyceraldehyde 3-phosphate + Orthophosphate + NAD+ <=> 3-Phospho-D-glyceroyl phosphate + NADH + H+ (R01061, EC 1.2.1.12). Catalysed by glyceraldehyde 3-phosphate dehydrogenase (phosphorylating): gap (ACETMN_00915).
Step 3: 3-Phospho-D-glyceroyl phosphate <=> 3-Phospho-D-glycerate. ATP + 3-Phospho-D-glycerate <=> ADP + 3-Phospho-D-glyceroyl phosphate (R01512, EC 2.7.2.3). Catalysed by phosphoglycerate kinase: pgk (ACETMN_00920).
Step 4: 3-Phospho-D-glycerate <=> 2-Phospho-D-glycerate. Reaction R01518.
Step 5: 2-Phospho-D-glycerate <=> Phosphoenolpyruvate. Reaction R00658.
Step 6: Phosphoenolpyruvate => Pyruvate. ATP + Pyruvate <=> ADP + Phosphoenolpyruvate (R00200, EC 2.7.1.40). Catalysed by pyruvate kinase: pyk (ACETMN_09785).

Further reactions:
Acetate => Acetyl-CoA. ATP + Acetate + CoA <=> AMP + Diphosphate + Acetyl-CoA (R00235, EC 6.2.1.1). Catalysed by acetyl-CoA synthetase: mbcS (ACETMN_13710), acsA (ACETMN_23095).
D-Glucose => alpha-D-Glucose 6-phosphate. Protein N(pi)-phospho-L-histidine + D-Glucose <=> Protein histidine + alpha-D-Glucose 6-phosphate (R02738, EC 2.7.1.199). Catalysed by glucose PTS system EIICBA or EIICB component: ptsG (ACETMN_26145).

The pathway described above: Glycolysis / Gluconeogenesis - Paenibacillus sp. M2
KEGG pathway pamz00010
Class: Metabolism > Carbohydrate metabolism

Glycolysis is the process of converting glucose into pyruvate and generating small amounts of ATP (energy) and NADH (reducing power). It is a central pathway that produces important precursor metabolites: six-carbon compounds of glucose-6P and fructose-6P and three-carbon compounds of glycerone-P, glyceraldehyde-3P, glycerate-3P, phosphoenolpyruvate, and pyruvate. Acetyl-CoA, another important precursor metabolite, is produced by oxidative decarboxylation of pyruvate. When the enzyme genes of this pathway are examined in completely sequenced genomes, the reaction steps of three-carbon compounds from glycerone-P to pyruvate form a conserved core module, which is found in almost all organisms and which sometimes contains operon structures in bacterial genomes. Gluconeogenesis is a synthesis pathway of glucose from noncarbohydrate precursors. It is essentially a reversal of glycolysis with minor variations of alternative paths.
